miBC2022_Adlercreutzia_agrestimuris_DSM109821-draft (thh32/MiMiC2): L-tryptophan degradation X (mammalian, via tryptamine)
Organism: an organism or community that the file does not name
4 reactions and 1 gene.

reaction | equation | compartment | EC | gene rule | PMID
rxn00536_c0: Ethanol:NADP+ oxidoreductase | NADP + Ethanol <=> H+ + NADPH + Acetaldehyde | cytosol | 1.1.1.2 | NODE_1_length_816679_cov_539.332728_261463_260285 | -
rxn00765_c0: Glycerol:NADP+ oxidoreductase | NADP + Glycerol <=> H+ + NADPH + D-Glyceraldehyde | cytosol | 1.1.1.2 | NODE_1_length_816679_cov_539.332728_261463_260285 | -
rxn01939_c0: indole-3-ethanol:NADP+ oxidoreductase | NADP + Tryptophol <=> H+ + NADPH + Indoleacetaldehyde | cytosol | 1.1.1.2 | NODE_1_length_816679_cov_539.332728_261463_260285 | -
rxn03546_c0: 6-Hydroxyhexanoate:NADP+ oxidoreductase | NADP + 6-Hydroxyhexanoate <=> H+ + NADPH + 6-Oxohexanoate | cytosol | 1.1.1.2 | NODE_1_length_816679_cov_539.332728_261463_260285 | -